Butanoate metabolism in Salinivirga cyanobacteriivorans
Subsystem of KBase model GCF_001443605.1, a genome-scale metabolic model of Salinivirga cyanobacteriivorans. It holds 4 reactions and 11 genes.
The model file names no subsystems; reactions are grouped by the subsystem or pathway that their identifiers have in BiGG, VMH, KEGG or MetaCyc, so a group may be only a fragment of its pathway.

reaction | equation | compartment | EC | gene rule | PMID
rxn02527 | NADH + H+ + Butanal <=> NAD + n-Butanol | cytosol | 1.1.1.- | L21SP5_RS07940 | -
Acetoacetate:CoA ligase (AMP-forming) | ATP + CoA + Acetoacetate => PPi + AMP + H+ + Acetoacetyl-CoA | cytosol | 6.2.1.16 | L21SP5_RS04090 and L21SP5_RS03650 and L21SP5_RS17455 and L21SP5_RS16850 and L21SP5_RS18320 | -
butanoyl-CoA:phosphate butanoyltransferase | Phosphate + Butyryl-CoA <=> CoA + Butanoylphosphate | cytosol | 2.3.1.19 | L21SP5_RS14335 and L21SP5_RS14330 | -
ATP:butanoate 1-phosphotransferase | ATP + Butyrate <=> ADP + Butanoylphosphate | cytosol | 2.7.2.7 | L21SP5_RS14180 and L21SP5_RS14340 and L21SP5_RS14195 | -

Genes: L21SP5_RS07940, L21SP5_RS04090, L21SP5_RS03650, L21SP5_RS17455, L21SP5_RS16850, L21SP5_RS18320, L21SP5_RS14335, L21SP5_RS14330, L21SP5_RS14180, L21SP5_RS14340, L21SP5_RS14195